L_lactis_310 (DriesClose/Validation-PaRMMoSaHN): palmitate biosynthesis I (type I fatty acid synthase)
Organism: an organism or community that the file does not name
40 reactions and 10 genes.

reaction | equation | compartment | EC | gene rule | PMID
rxn05322_c0: Butyryl-[acyl-carrier protein]:malonyl-CoA C-acyltransferase(decarboxylating, oxoacyl- and enoyl-reducing) | H+ + NADH + But-2-enoyl-[acyl-carrier protein] → NAD + Butyryl-ACP | cytosol | 1.3.1.9 | MAHDIM_03195 or MAHDIM_04390 | -
rxn05346_c0: butyryl-[acyl-carrier protein]:malonyl-[acyl-carrier-protein] C-acyltransferase (decarboxylating) | H+ + Butyryl-ACP + Malonyl-acyl-carrierprotein- → CO2 + 3-Oxohexanoyl-[acp] + ACP | cytosol | 2.3.1.180 | MAHDIM_04390 or MAHDIM_04605 or MAHDIM_04625 | -
rxn05337_c0: (3R)-3-Hydroxyhexanoyl-[acyl-carrier-protein]:NADP+ oxidoreductase | NADP + D-3-Hydroxyhexanoyl-[acp] ⇌ H+ + NADPH + 3-Oxohexanoyl-[acp] | cytosol | 2.3.1.86 | MAHDIM_04390 | -
rxn05349_c0: acetyl-CoA:[acyl-carrier-protein] S-acetyltransferase | Acetyl-CoA + ACP ⇌ CoA + Acetyl-ACP | cytosol | 2.3.1.180 | MAHDIM_04390 or MAHDIM_04605 | -
rxn05347_c0: Acyl-[acyl-carrier-protein]:malonyl-[acyl-carrier-protein] C-acyltransferase (decarboxylating) | H+ + Malonyl-acyl-carrierprotein- + Acetyl-ACP → CO2 + Acetoacetyl-ACP + ACP | cytosol | 2.3.1.180 | MAHDIM_04390 or MAHDIM_04605 or MAHDIM_04625 | -
rxn05339_c0: (3R)-3-Hydroxybutanoyl-[acyl-carrier protein]:NADP+ oxidoreductase | NADP + (R)-3-Hydroxybutanoyl-[acyl-carrier protein] ⇌ H+ + NADPH + Acetoacetyl-ACP | cytosol | 2.3.1.86 | MAHDIM_04390 | -
rxn05465_c0: Malonyl-CoA:[acyl-carrier-protein] S-malonyltransferase | Malonyl-CoA + ACP → CoA + Malonyl-acyl-carrierprotein- | cytosol | 2.3.1.86 | MAHDIM_04390 or MAHDIM_04615 | -
rxn05343_c0: Octanoyl-[acyl-carrier protein]:malonyl-[acyl-carrier-protein] C-acyltransferase (decarboxylating) | H+ + Octanoyl-ACP + Malonyl-acyl-carrierprotein- → CO2 + 3-oxodecanoyl-acp + ACP | cytosol | 2.3.1.180 | MAHDIM_04390 or MAHDIM_04605 or MAHDIM_04625 | -
rxn05338_c0: (3R)-3-Hydroxydecanoyl-[acyl-carrier-protein]:NADP+ oxidoreductase | H+ + NADPH + 3-oxodecanoyl-acp → NADP + (R)-3-Hydroxydecanoyl-[acyl-carrier protein] | cytosol | 2.3.1.86 | MAHDIM_04390 | -
rxn05333_c0: (3R)-3-Hydroxybutanoyl-[acyl-carrier-protein] hydro-lyase | (R)-3-Hydroxydecanoyl-[acyl-carrier protein] ⇌ H2O + (2E)-Decenoyl-[acp] | cytosol | 4.2.1.59, 4.2.1.58, 4.2.1.60, 4.2.1.61 | MAHDIM_03190 or MAHDIM_04390 or MAHDIM_04635 | -
rxn05327_c0: Decanoyl-[acyl-carrier protein]:malonyl-CoA C-acyltransferase(decarboxylating, oxoacyl- and enoyl-reducing) | H+ + NADH + (2E)-Decenoyl-[acp] → NAD + Decanoyl-ACP | cytosol | 1.3.1.9 | MAHDIM_03195 or MAHDIM_04390 | -
rxn05348_c0: Decanoyl-[acyl-carrier protein]:malonyl-[acyl-carrier-protein] C-acyltransferase (decarboxylating) | H+ + Decanoyl-ACP + Malonyl-acyl-carrierprotein- → CO2 + 3-oxododecanoyl-acp + ACP | cytosol | 2.3.1.180 | MAHDIM_04390 or MAHDIM_04605 or MAHDIM_04625 | -
rxn05340_c0: (3R)-3-Hydroxydodecanoyl-[acyl-carrier-protein]:NADP+ oxidoreductase | NADP + D-3-Hydroxydodecanoyl-[acp] ⇌ H+ + NADPH + 3-oxododecanoyl-acp | cytosol | 2.3.1.86 | MAHDIM_04390 | -
rxn08433_c0: fatty-acyl-ACP hydrolase | H2O + Decanoyl-ACP → H+ + ACP + Decanoate | cytosol | 3.1.2.14 | - | -
rxn05356_c0: Decanoyl-[acyl-carrier protein]:malonyl-CoA C-acyltransferase(decarboxylating, oxoacyl- and enoyl-reducing and thioester-hydrolysing) | H+ + NADPH + (2E)-Decenoyl-[acp] → NADP + Decanoyl-ACP | cytosol | 1.3.1.39, 1.3.1.10 | MAHDIM_03195 or MAHDIM_04390 | -
rxn05344_c0: Tetradecanoyl-[acyl-carrier protein]:malonyl-[acyl-carrier-protein] C-acyltransferase (decarboxylating) | H+ + Myristoyl-ACP + Malonyl-acyl-carrierprotein- → CO2 + 3-oxohexadecanoyl-acp + ACP | cytosol | 2.3.1.180 | MAHDIM_04390 or MAHDIM_04605 or MAHDIM_04625 | -
rxn05336_c0: (3R)-3-Hydroxypalmitoyl-[acyl-carrier-protein]:NADP+ oxidoreductase | NADP + R-3-hydroxypalmitoyl-acyl-carrierprotein- ⇌ H+ + NADPH + 3-oxohexadecanoyl-acp | cytosol | 2.3.1.86 | MAHDIM_04390 | -
rxn05345_c0: dodecanoyl-[acyl-carrier-protein]:malonyl-[acyl-carrier-protein] C-acyltransferase (decarboxylating) | H+ + Dodecanoyl-ACP + Malonyl-acyl-carrierprotein- → CO2 + 3-oxotetradecanoyl-acp + ACP | cytosol | 2.3.1.180 | MAHDIM_04390 or MAHDIM_04605 or MAHDIM_04625 | -
rxn05342_c0: (3R)-3-Hydroxytetradecanoyl-[acyl-carrier-protein]:NADP+ oxidoreductase | NADP + HMA ⇌ H+ + NADPH + 3-oxotetradecanoyl-acp | cytosol | 2.3.1.86 | MAHDIM_04390 | -
rxn05350_c0: hexanoyl-[acyl-carrier protein]:malonyl-[acyl-carrier-protein] C-acyltransferase (decarboxylating) | H+ + Hexanoyl-ACP + Malonyl-acyl-carrierprotein- → CO2 + 3-oxooctanoyl-acp + ACP | cytosol | 2.3.1.180 | MAHDIM_04390 or MAHDIM_04605 or MAHDIM_04625 | -
rxn05341_c0: (3R)-3-Hydroxyoctanoyl-[acyl-carrier-protein]:NADP+ oxidoreductase | NADP + (R)-3-Hydroxyoctanoyl-[acyl-carrier protein] ⇌ H+ + NADPH + 3-oxooctanoyl-acp | cytosol | 2.3.1.86 | MAHDIM_04390 | -
rxn05324_c0: Dodecanoyl-[acyl-carrier protein]:malonyl-CoA C-acyltransferase(decarboxylating, oxoacyl- and enoyl-reducing) | H+ + NADH + (2E)-Dodecenoyl-[acp] → NAD + Dodecanoyl-ACP | cytosol | 1.3.1.9 | MAHDIM_03195 or MAHDIM_04390 | -
rxn06556_c0: Dodecanoyl-[acyl-carrier-protein] hydrolase | H2O + Dodecanoyl-ACP → H+ + ACP + ddca | cytosol | 3.1.2.21 | MAHDIM_00285 or MAHDIM_04885 or MAHDIM_05000 | -
rxn05330_c0: (3R)-3-Hydroxybutanoyl-[acyl-carrier-protein] hydro-lyase | D-3-Hydroxyhexanoyl-[acp] ⇌ H2O + (2E)-Hexenoyl-[acp] | cytosol | 4.2.1.59, 4.2.1.58, 4.2.1.60, 4.2.1.61 | MAHDIM_03190 or MAHDIM_04390 or MAHDIM_04635 | -
rxn05326_c0: Hexanoyl-[acyl-carrier protein]:malonyl-CoA C-acyltransferase(decarboxylating, oxoacyl- and enoyl-reducing) | H+ + NADH + (2E)-Hexenoyl-[acp] → NAD + Hexanoyl-ACP | cytosol | 1.3.1.9 | MAHDIM_03195 or MAHDIM_04390 | -
rxn05357_c0: Hexanoyl-[acyl-carrier protein]:oxoacyl- and enoyl-reducing and thioester-hydrolysing) | H+ + NADPH + (2E)-Hexenoyl-[acp] → NADP + Hexanoyl-ACP | cytosol | 1.3.1.10, 1.3.1.104, 1.3.1.39 | MAHDIM_03195 or MAHDIM_04390 | -
rxn05332_c0: (3R)-3-Hydroxypalmitoyl-[acyl-carrier-protein] hydro-lyase | R-3-hydroxypalmitoyl-acyl-carrierprotein- ⇌ H2O + (2E)-Hexadecenoyl-[acp] | cytosol | 4.2.1.59, 4.2.1.58, 4.2.1.60, 4.2.1.61 | MAHDIM_03190 or MAHDIM_04390 or MAHDIM_04635 | -
rxn05328_c0: Hexadecanoyl-[acyl-carrier protein]:malonyl-CoA C-acyltransferase(decarboxylating, oxoacyl- and enoyl-reducing) | H+ + NADH + (2E)-Hexadecenoyl-[acp] → NAD + hexadecanoyl-acp | cytosol | 1.3.1.9 | MAHDIM_03195 or MAHDIM_04390 | -
rxn05354_c0: Hexadecanoyl-[acyl-carrier protein:malonyl-CoA C-acyltransferase(decarboxylating, oxoacyl- and enoyl-reducing and thioester-hydrolysing) | H+ + NADPH + (2E)-Hexadecenoyl-[acp] → NADP + hexadecanoyl-acp | cytosol | 1.3.1.39, 1.3.1.10 | MAHDIM_03195 or MAHDIM_04390 | -
rxn05334_c0: (3R)-3-Hydroxybutanoyl-[acyl-carrier-protein] hydro-lyase | (R)-3-Hydroxyoctanoyl-[acyl-carrier protein] → H2O + (2E)-Octenoyl-[acp] | cytosol | 4.2.1.59, 4.2.1.58, 4.2.1.60, 4.2.1.61 | MAHDIM_03190 or MAHDIM_04390 or MAHDIM_04635 | -
rxn05325_c0: Octanoyl-[acyl-carrier protein]:malonyl-CoA C-acyltransferase(decarboxylating, oxoacyl- and enoyl-reducing) | H+ + NADH + (2E)-Octenoyl-[acp] → NAD + Octanoyl-ACP | cytosol | 1.3.1.9 | MAHDIM_03195 or MAHDIM_04390 | -
rxn08438_c0: fatty-acyl-ACP hydrolase | H2O + Octanoyl-ACP → H+ + ACP + octanoate | cytosol | 3.1.2.14 | - | -
rxn05352_c0: Octanoyl-[acyl-carrier protein]:malonyl-CoA C-acyltransferase(decarboxylating, oxoacyl- and enoyl-reducing and thioester-hydrolysing) | H+ + NADPH + (2E)-Octenoyl-[acp] → NADP + Octanoyl-ACP | cytosol | 1.3.1.10, 1.3.1.104, 1.3.1.39 | MAHDIM_03195 or MAHDIM_04390 | -
rxn05335_c0: (3R)-3-Hydroxypalmitoyl-[acyl-carrier-protein] hydro-lyase | HMA ⇌ H2O + (2E)-Tetradecenoyl-[acp] | cytosol | 4.2.1.59, 4.2.1.58, 4.2.1.60, 4.2.1.61 | MAHDIM_03190 or MAHDIM_04390 or MAHDIM_04635 | -
rxn05323_c0: Tetradecanoyl-[acyl-carrier protein]:malonyl-CoA C-acyltransferase(decarboxylating, oxoacyl- and enoyl-reducing) | H+ + NADH + (2E)-Tetradecenoyl-[acp] → NAD + Myristoyl-ACP | cytosol | 1.3.1.9 | MAHDIM_03195 or MAHDIM_04390 | -
rxn08434_c0: fatty-acyl-ACP hydrolase | H2O + Myristoyl-ACP → H+ + ACP + Myristic acid | cytosol | 3.1.2.14 | - | -
rxn05351_c0: Tetradecanoyl-[acyl-carrier protein]:malonyl-CoA C-acyltransferase(decarboxylating, oxoacyl- and enoyl-reducing and thioester-hydrolysing) | H+ + NADPH + (2E)-Tetradecenoyl-[acp] → NADP + Myristoyl-ACP | cytosol | 1.3.1.39, 1.3.1.10 | MAHDIM_03195 or MAHDIM_04390 | -
rxn05355_c0: Dodecanoyl-[acyl-carrier protein]: malonyl-CoA C-acyltransferase(decarboxylating, oxoacyl- and enoyl-reducing and thioester-hydrolysing) | H+ + NADPH + (2E)-Dodecenoyl-[acp] → NADP + Dodecanoyl-ACP | cytosol | 1.3.1.10, 1.3.1.104, 1.3.1.39 | MAHDIM_03195 or MAHDIM_04390 | -
rxn09456_c0: fatty-acyl-ACP hydrolase | H2O + Octadecanoyl-ACP → H+ + ACP + ocdca | cytosol | 3.1.2.14 | - | -
rxn34724_c0: RXN-9548 | H2O + Stearoyl-[acyl-carrier protein] → H+ + ACP + ocdca | cytosol | 3.1.2.14 | - | -

Genes: MAHDIM_03195, MAHDIM_04390, MAHDIM_03190, MAHDIM_04635, MAHDIM_04605, MAHDIM_04625, MAHDIM_04615, MAHDIM_00285, MAHDIM_04885, MAHDIM_05000